# Cyanoamino acid metabolism - Bacillus sp. S3
KEGG pathway baca00460
Organism: Bacillus sp. S3 (Prokaryotes > Bacteria > Bacilli > Bacillus)
Projected from a reference pathway through KEGG orthologs, so not all of it need apply to this organism.
Class: Metabolism > Metabolism of other amino acids

[Reactions]
alpha-Aminopropiononitrile => Alanine. alpha-Aminopropiononitrile + 2 H2O <=> Alanine + Ammonia (R03542, EC 3.5.5.1). Catalysed by nitrilase: FAY30_09500.
gamma-Amino-gamma-cyanobutanoate => Glutamate. gamma-Amino-gamma-cyanobutanoate + 2 H2O <=> Glutamate + Ammonia (R01887, EC 3.5.5.1). Catalysed by nitrilase: FAY30_09500.
L-Asparagine => L-Aspartate. L-Asparagine + H2O <=> L-Aspartate + Ammonia (R00485, EC 3.5.1.1). Catalysed by L-asparaginase: FAY30_16095.
3-Cyano-L-alanine => gamma-Glutamyl-beta-cyanoalanine. 3-Cyano-L-alanine + L-Glutamate <=> gamma-Glutamyl-beta-cyanoalanine + H2O (R03970, EC 2.3.2.2). Catalysed by gamma-glutamyltranspeptidase / glutathione hydrolase: ggt (FAY30_12155).
3-Aminopropiononitrile => gamma-Glutamyl-beta-aminopropiononitrile. 3-Aminopropiononitrile + L-Glutamate <=> gamma-Glutamyl-beta-aminopropiononitrile + H2O (R03971, EC 2.3.2.2). Catalysed by gamma-glutamyltranspeptidase / glutathione hydrolase: ggt.
Dhurrin => (S)-4-Hydroxymandelonitrile. Dhurrin + H2O <=> (S)-4-Hydroxymandelonitrile + beta-D-Glucose (R10035, EC 3.2.1.21). Catalysed by beta-glucosidase: FAY30_01810.
Glycine <=> L-Serine. 5,10-Methylenetetrahydrofolate + Glycine + H2O <=> Tetrahydrofolate + L-Serine (R00945, EC 2.1.2.1). Catalysed by glycine hydroxymethyltransferase: FAY30_13645, FAY30_24980.
Prunasin => Mandelonitrile. Prunasin + H2O <=> Mandelonitrile + D-Glucose (R02558, EC 3.2.1.21). Catalysed by beta-glucosidase: FAY30_01810.
Amygdalin => Prunasin. Prunasin + D-Glucose <=> Amygdalin + H2O (R02985, EC 3.2.1.21). Catalysed by beta-glucosidase: FAY30_01810.
Lotaustralin => (2R)-2-Hydroxy-2-methylbutanenitrile. Lotaustralin + H2O <=> (2R)-2-Hydroxy-2-methylbutanenitrile + beta-D-Glucose (R10039, EC 3.2.1.21). Catalysed by beta-glucosidase: FAY30_01810.
Linamarin => Acetone cyanohydrin. Linamarin + H2O <=> Acetone cyanohydrin + beta-D-Glucose (R10040, EC 3.2.1.21). Catalysed by beta-glucosidase: FAY30_01810.
